Pathway: Pentose phosphate pathway - Ehrlichia ruminantium Welgevonden (South Africa)
KEGG pathway eru00030
Organism: Ehrlichia ruminantium Welgevonden (South Africa) (Prokaryotes > Bacteria > Alphaproteobacteria > Ehrlichia)
Derived from the reference map by orthology, which does not show that the pathway is active here.
Class: Metabolism > Carbohydrate metabolism

The pentose phosphate pathway is a process of glucose turnover that produces NADPH as reducing equivalents and pentoses as essential parts of nucleotides. There are two different phases in the pathway. One is irreversible oxidative phase in which glucose-6P is converted to ribulose-5P by oxidative decarboxylation, and NADPH is generated. The other is reversible non-oxidative phase in which phosphorylated sugars are interconverted to generate xylulose-5P, ribulose-5P, and ribose-5P. Phosphoribosyl pyrophosphate (PRPP) formed from ribose-5P is an activated compound used in the biosynthesis of histidine and purine/pyrimidine nucleotides. This pathway map also shows the Entner-Doudoroff pathway where 6-P-gluconate is dehydrated and then cleaved into pyruvate and glyceraldehyde-3P.

## Pentose phosphate pathway, non-oxidative phase, fructose-6P => ribose-5P (module M00007, complete in this genome)
(1) D-Fructose 6-phosphate + D-Glyceraldehyde 3-phosphate <=> D-Erythrose 4-phosphate + D-Xylulose 5-phosphate (R01067, EC 2.2.1.1). Catalysed by transketolase: tkt (Erum5600).
(2) D-Erythrose 4-phosphate + D-Fructose 6-phosphate <=> Sedoheptulose 7-phosphate + D-Glyceraldehyde 3-phosphate. Sedoheptulose 7-phosphate + D-Glyceraldehyde 3-phosphate <=> D-Erythrose 4-phosphate + D-Fructose 6-phosphate (R08575, EC 2.2.1.2). Catalysed by transaldolase: probable_tal (Erum4570).
(3) Sedoheptulose 7-phosphate + D-Glyceraldehyde 3-phosphate <=> D-Ribose 5-phosphate + D-Xylulose 5-phosphate (R01641, EC 2.2.1.1). Catalysed by transketolase: tkt.
(4) D-Xylulose 5-phosphate <=> D-Ribulose 5-phosphate. D-Ribulose 5-phosphate <=> D-Xylulose 5-phosphate (R01529, EC 5.1.3.1). Catalysed by ribulose-phosphate 3-epimerase: rpe (Erum0560).
(5) D-Ribulose 5-phosphate <=> D-Ribose 5-phosphate. D-Ribose 5-phosphate <=> D-Ribulose 5-phosphate (R01056, EC 5.3.1.6). Catalysed by ribose 5-phosphate isomerase B: rpiB (Erum4100).

## Further reactions
D-Fructose 1,6-bisphosphate <=> D-Glyceraldehyde 3-phosphate. D-Fructose 1,6-bisphosphate <=> Glycerone phosphate + D-Glyceraldehyde 3-phosphate (R01068, EC 4.1.2.13). Catalysed by fructose-bisphosphate aldolase, class I: probable_fbaB (Erum0650).
D-Ribose 5-phosphate <=> 5-Phospho-alpha-D-ribose 1-diphosphate. ATP + D-Ribose 5-phosphate <=> AMP + 5-Phospho-alpha-D-ribose 1-diphosphate (R01049, EC 2.7.6.1). Catalysed by ribose-phosphate pyrophosphokinase: prsA (Erum7900).
D-Fructose 1,6-bisphosphate => D-Fructose 6-phosphate. D-Fructose 1,6-bisphosphate + H2O <=> D-Fructose 6-phosphate + Orthophosphate (R00762, EC 3.1.3.11). Catalysed by fructose-1,6-bisphosphatase II: glpX (Erum6470).

## Modules complete in this genome
PRPP biosynthesis, ribose-5P => PRPP (M00005)
Pentose phosphate pathway, non-oxidative phase, fructose-6P => ribose-5P (M00007)
